2702.94 (emmamglass/bacterialvaginosis_interactions): genome-scale metabolic model of Gardnerella vaginalis
File 2702.94.sbml in the GitHub repository emmamglass/bacterialvaginosis_interactions.

The model has 901 reactions, 965 metabolites and 516 genes. Metabolites by compartment: cytosol 863, extracellular 102.
The model file names no subsystems; reactions are grouped by the subsystem or pathway that their identifiers have in BiGG, VMH, KEGG or MetaCyc, so a group may be only a fragment of its pathway.

Subsystems (reactions, genes):
- Exchange and demand reactions: 103, 0
- Reactions with no subsystem: 94, 71
- Purine metabolism: 62, 70
- Transport: 58, 0
- Fatty acid biosynthesis: 33, 6
- Pyrimidine metabolism: 32, 37
- Metabolism of xenobiotics by cytochrome P450: 21, 5
- Cysteine and methionine metabolism: 20, 23
- Glycine, serine and threonine metabolism: 20, 18
- Phenylalanine, tyrosine and tryptophan biosynthesis: 18, 18
- Glycolysis / Gluconeogenesis: 18, 29
- Arginine and proline metabolism: 17, 15
- Valine, leucine and isoleucine biosynthesis: 17, 9
- Galactose metabolism: 17, 17
- Pentose phosphate pathway: 15, 21
- Nicotinate and nicotinamide metabolism: 15, 19
- One carbon pool by folate: 14, 10
- Glycerophospholipid metabolism: 13, 11
- Alanine, aspartate and glutamate metabolism: 12, 16
- Starch and sucrose metabolism: 12, 30
- Lysine biosynthesis: 12, 15
- Pantothenate and CoA biosynthesis: 11, 9
- Histidine metabolism: 11, 12
- Folate biosynthesis: 10, 6
- Amino sugar and nucleotide sugar metabolism: 10, 8
- Terpenoid backbone biosynthesis: 10, 7
- Pentose and glucuronate interconversions: 9, 8
- Thiamine metabolism: 8, 7
- Phenylalanine metabolism: 8, 14
- Ubiquinone and other terpenoid-quinone biosynthesis: 8, 6
- Porphyrin and chlorophyll metabolism: 8, 8
- Peptidoglycan biosynthesis: 8, 7
- Citrate cycle (TCA cycle): 7, 6
- Pyruvate metabolism: 6, 9
- Drug metabolism - other enzymes: 6, 7
- Streptomycin biosynthesis: 6, 10
- Vitamin B6 metabolism: 6, 7
- Glycerolipid metabolism: 6, 10
- Chlorocyclohexane and chlorobenzene degradation: 6, 2
- Glucosinolate biosynthesis: 6, 1
- Selenocompound metabolism: 5, 12
- Tyrosine metabolism: 5, 7
- Sphingolipid metabolism: 5, 5
- Butanoate metabolism: 5, 2
- Riboflavin metabolism: 5, 3
- Fructose and mannose metabolism: 4, 4
- Drug metabolism - cytochrome P450: 4, 4
- Tryptophan metabolism: 4, 3
- Glyoxylate and dicarboxylate metabolism: 4, 7
- Glutathione metabolism: 4, 3
- Propanoate metabolism: 4, 4
- Valine, leucine and isoleucine degradation: 4, 3
- Carbon fixation in photosynthetic organisms: 3, 3
- Fatty Acid Degradation: 3, 5
- Aminobenzoate degradation: 3, 3
- D-Glutamine and D-glutamate metabolism: 3, 4
- Methane metabolism: 3, 3
- Taurine and hypotaurine metabolism: 3, 2
- Cyanoamino acid metabolism: 2, 16
- Phenylpropanoid biosynthesis: 2, 17
- Inositol phosphate metabolism: 2, 1
- D-Alanine metabolism: 2, 6
- Aminoacyl-tRNA biosynthesis: 2, 3
- Chloroalkane and chloroalkene degradation: 2, 5
- Naphthalene degradation: 2, 4
- Nitrogen metabolism: 2, 5
- Fluorobenzoate degradation: 2, 1
- Toluene degradation: 2, 1
- molybdenum cofactor biosynthesis: 2, 4
- Lipoic acid metabolism: 2, 1
- Butirosin and neomycin biosynthesis: 2, 2
- N-Glycan biosynthesis: 2, 2
- Biotin metabolism: 2, 1
- hypotaurine degradation: 2, 0
- Sulfur metabolism: 1, 1
- base-degraded thiamine salvage: 1, 2
- C5-Branched dibasic acid metabolism: 1, 2
- Retinol metabolism: 1, 3
- Steroid hormone biosynthesis: 1, 1
- Styrene degradation: 1, 2
- pyruvate fermentation to acetate and lactate I: 1, 1
- superpathway of cytosolic glycolysis (plants), pyruvate dehydrogenase and TCA cycle: 1, 1
- Synthesis and degradation of ketone bodies: 1, 1
- lactose degradation II: 1, 2
- enterobacterial common antigen biosynthesis: 1, 1
- Fatty acid elongation: 1, 1
- Benzoate degradation: 1, 2
- S-methyl-5'-thioadenosine degradation III: 1, 1
- Biosynthesis of ansamycins: 1, 1
- Limonene and pinene degradation: 1, 1
- Caprolactam degradation: 1, 1
- Lipopolysaccharide biosynthesis: 1, 1
- cyanate degradation: 1, 1
- superpathway of phospholipid biosynthesis I (bacteria): 1, 0
- poly(ribitol phosphate) wall teichoic acid biosynthesis I (B. subtilis): 1, 0
- superpathway of ergosterol biosynthesis I: 1, 0
- nitrogen fixation I (ferredoxin): 1, 0
- 1,3-propanediol biosynthesis (engineered): 1, 0
- ajugose biosynthesis I (galactinol-dependent): 1, 0

Biomass reaction Biomass Reaction: 0.4 Protein biosynthesis + 0.15 RNA transcription + 0.05 DNA replication + 0.05 Lipid + 0.2 Cell Wall polymer + 0.2 Cofactor Pool + 20 H2O + 20 ATP => Biomass + 20 ADP + 20 Phosphate